One subsystem of model with BCC7051 biomass (nachonase/corOryzae), a genome-scale metabolic model of an organism or community that the file does not name: 5 reactions and 6 genes.

reaction | equation | compartment | EC | gene rule | PMID
Ethanolamine kinase | atp + ethanolamine → adp + ethanolamine phosphate | cytosol | 2.7.1.82 | OAory_01105030 | -
Phosphoethanolamine N-methyltransferase | 3 s-adenosyl-l-methionine + ethanolamine phosphate → 3 s-adenosyl-l-homocysteine + choline phosphate | cytosol | 2.1.1.103 | OAory_01015310 or OAory_01078040 | -
Cholinephosphate cytidylyltransferase | ctp + choline phosphate → diphosphate + cdp-choline | cytosol | 2.7.7.15 | OAory_01000470 | -
Phosphoethanolamine transferase | ctp + ethanolamine phosphate → diphosphate + cdp-ethanolamine | cytosol | 2.7.7.14 | OAory_01031000 | -
Choline kinase | atp + choline → adp + choline phosphate | cytosol | 2.7.1.32 | OAory_01004610 | -

Subsystem: Ethanolamine, choline, phosphocholine metabolism